Cardiolipin Biosynthesis CL(14:0/19:0/19:0/23:0) (SMP0201483, PW203176)

Organism: Homo sapiens
Category: Metabolite Pathway / Metabolic

Summary
Cardiolipin (CL) is an important component of the inner mitochondrial membrane where it constitutes about 20% of the total lipid composition. It is essential for the optimal function of numerous enzymes that are involved in mitochondrial energy metabolism (Wikipedia). Cardiolipin biosynthesis occurs mainly in the mitochondria, but there also exists an alternative synthesis route for CDP-diacylglycerol that takes place in the endoplasmic reticulum. This second route may supplement this pathway. All membrane-localized enzymes are coloured dark green in the image. First, dihydroxyacetone phosphate (or glycerone phosphate) from glycolysis is used by the cytosolic enzyme glycerol-3-phosphate dehydrogenase [NAD(+)] to synthesize sn-glycerol 3-phosphate. Second, the mitochondrial outer membrane enzyme glycerol-3-phosphate acyltransferase esterifies an acyl-group to the sn-1 position of sn-glycerol 3-phosphate to form 1-acyl-sn-glycerol 3-phosphate (lysophosphatidic acid or LPA). Third, the enzyme 1-acyl-sn-glycerol-3-phosphate acyltransferase converts LPA into phosphatidic acid (PA or 1,2-diacyl-sn-glycerol 3-phosphate) by esterifying an acyl-group to the sn-2 position of the glycerol backbone. PA is then transferred to the inner mitochondrial membrane to continue cardiolipin synthesis. Fourth, magnesium-dependent phosphatidate cytidylyltransferase catalyzes the conversion of PA into CDP-diacylglycerol. Fifth, CDP-diacylglycerol--glycerol-3-phosphate 3-phosphatidyltransferase synthesizes phosphatidylglycerophosphate (PGP). Sixth, phosphatidylglycerophosphatase and protein-tyrosine phosphatase dephosphorylates PGP to form phosphatidylglycerol (PG). Last, cardiolipin synthase catalyzes the synthesis of cardiolipin by transferring a phosphatidyl group from a second CDP-diacylglycerol to PG. It requires a divalent metal cation cofactor.

References
PMID 16678169, PMID 21173190, PMID 22409430, PMID 18238778, PMID 24549054, PMID 7772607, PMID 14702039, PMID 17974005